A KEGG organism pathway
Organism: Tolypothrix sp. PCC 7601 (Prokaryotes > Bacteria > Cyanobacteriota > Tolypothrix)
Projected from a reference pathway through KEGG orthologs, so not all of it need apply to this organism.
Only part of this genome's gene assignments is listed here.

[Reactions]
  D-Glucose 1-phosphate => dTDP-glucose. dTTP + D-Glucose 1-phosphate <=> Diphosphate + dTDP-glucose (R02328, EC 2.7.7.24). Catalysed by glucose-1-phosphate thymidylyltransferase: rfbA (HG267_17120).
  dTDP-glucose => dTDP-4-oxo-6-deoxy-D-glucose. dTDP-glucose <=> dTDP-4-oxo-6-deoxy-D-glucose + H2O (R06513, EC 4.2.1.46). Catalysed by dTDP-glucose 4,6-dehydratase: rfbB (HG267_17125).

This pathway is Acarbose and validamycin biosynthesis - Tolypothrix sp. PCC 7601.
KEGG pathway toi00525
Class: Metabolism > Biosynthesis of other secondary metabolites
